NAD metabolism in Dialister invisus DSM 15470
Subsystem of AGORA 1.03 Dialister invisus DSM 15470, a genome-scale metabolic model of Dialister invisus DSM 15470. It holds 13 reactions and 12 genes.

1. NAD Kinase, EC 2.7.1.23
   ATP + NAD+ => ADP + H+ + NADP+  (cytosol)
   Genes: g.2571.peg.1433

2. NAD kinase (dTTP), EC 2.7.1.23
   dTTP + NAD+ => dTDP + H+ + NADP+  (cytosol)
   Genes: g.2571.peg.1433

3. NAD Nucleosidase, EC 3.2.2.5, 3.2.2.6, 3.5.1.-
   H2O + NAD+ => ADPribose + H+ + Nicotinamide  (cytosol)

4. nicotinamidase, EC 3.5.1.19
   H2O + Nicotinamide => Nicotinate + Ammonium  (cytosol)
   Genes: g.2571.peg.1011

5. NAPRTase, EC 2.4.2.11
   H+ + Nicotinate + 5-Phospho-alpha-D-ribose 1-diphosphate => Nicotinate D-ribonucleotide + Diphosphate  (cytosol)
   Genes: g.2571.peg.707

6. Nicotinate-Nucleotide Adenylyltransferase, EC 2.7.7.1, 2.7.7.18
   ATP + H+ + Nicotinate D-ribonucleotide => Deamino-NAD+ + Diphosphate  (cytosol)
   Genes: 592028.3.peg.178

7. NAD synthase (nh3), EC 6.3.1.5, 6.3.5.1
   ATP + Deamino-NAD+ + Ammonium => AMP + H+ + NAD+ + Diphosphate  (cytosol)
   Genes: 592028.3.peg.634

8. NAD Synthase (Glutamine-Hydrolysing), EC 6.3.5.1
   ATP + Deamino-NAD+ + L-glutamine + H2O => AMP + L-glutamate(1-) + H+ + NAD+ + Diphosphate  (cytosol)
   Genes: g.2571.peg.1159

9. Nicotinate-nucleotide dimethylbenzimidazole phosphoribosyltransferase, EC 2.4.2.21
   5,6-Dimethylbenzimidazole + Nicotinate D-ribonucleotide => N1-(5-Phospho-alpha-D-ribosyl)-5,6-dimethylbenzimidazole + H+ + Nicotinate  (cytosol)
   Genes: g.2571.peg.1595 or g.2571.peg.1551

10. Nicotinate D-Ribonucleotide Phosphohydrolase, EC 3.1.3.-, 3.1.3.5
   H2O + Nicotinate D-ribonucleotide => Nicotinate D-ribonucleoside + phosphate  (cytosol)
   Genes: g.2571.peg.831

11. nicotinamide-nucleotide adenylyltransferase, EC 2.7.7.1, 2.7.7.18
   ATP + H+ + NMN => NAD+ + Diphosphate  (cytosol)
   Genes: g.2571.peg.780

12. NMN phosphatase
   ADP + H+ + NMN => ATP + N-Ribosylnicotinamide  (cytosol)
   Genes: g.2571.peg.1350

13. Nicotinate-Nucleotide Diphosphorylase (Carboxylating), EC 2.4.2.19
   2 H+ + 5-Phospho-alpha-D-ribose 1-diphosphate + quinolinate(2-) => CO2 + Nicotinate D-ribonucleotide + Diphosphate  (cytosol)
   Genes: g.2571.peg.986